ER (cumbof/muODE): L-tyrosine biosynthesis I
Organism: an organism or community that the file does not name
14 reactions and 4 genes.

1. Chorismate pyruvatemutase (rxn01256_c0), EC 5.4.99.5
   Chorismate => Prephenate  (cytosol)
   KEGG R01715; MetaNetX MNXR96708

2. Prephenate:NAD+ oxidoreductase(decarboxylating) (rxn01268_c0), EC 1.3.1.12
   NAD + Prephenate => CO2 + NADH + p-hydroxyphenylpyruvate  (cytosol)
   Genes: CP001107_1_1749
   KEGG R01728; MetaNetX MNXR103121

3. L-Tyrosine:2-oxoglutarate aminotransferase (rxn00527_c0), EC 2.6.1.1, 2.6.1.57, 2.6.1.27
   2-Oxoglutarate + L-Tyrosine <=> L-Glutamate + p-hydroxyphenylpyruvate  (cytosol)
   Genes: CP001107_1_2262 or CP001107_1_2662 or CP001107_1_481
   KEGG R00734; MetaNetX MNXR105000

4. L-Aspartate:2-oxoglutarate aminotransferase (rxn00260_c0), EC 2.6.1.1, 2.6.1.57, 2.6.1.27
   2-Oxoglutarate + L-Aspartate <=> L-Glutamate + Oxaloacetate  (cytosol)
   Genes: CP001107_1_2262 or CP001107_1_2662 or CP001107_1_481
   KEGG R00355; MetaNetX MNXR96079

5. L-Tryptophan:2-oxoglutarate aminotransferase (rxn00483_c0), EC 2.6.1.1, 2.6.1.57, 2.6.1.27
   2-Oxoglutarate + L-Tryptophan <=> L-Glutamate + Indolepyruvate  (cytosol)
   Genes: CP001107_1_2262 or CP001107_1_2662 or CP001107_1_481
   KEGG R00684; MetaNetX MNXR104947

6. L-Phenylalanine:2-oxoglutarate aminotransferase (rxn00493_c0), EC 2.6.1.1, 2.6.1.57, 2.6.1.27
   2-Oxoglutarate + L-Phenylalanine <=> L-Glutamate + Phenylpyruvate  (cytosol)
   Genes: CP001107_1_2262 or CP001107_1_2662 or CP001107_1_481
   MetaNetX MNXR102631

7. L-Cysteine:2-oxoglutarate aminotransferase (rxn00647_c0), EC 2.6.1.1, 2.6.1.57, 2.6.1.27
   2-Oxoglutarate + L-Cysteine <=> L-Glutamate + Mercaptopyruvate  (cytosol)
   Genes: CP001107_1_2262 or CP001107_1_2662 or CP001107_1_481
   KEGG R00895, R00896; MetaNetX MNXR96990

8. L-Cysteate:2-oxoglutarate aminotransferase (rxn01757_c0), EC 2.6.1.1, 2.6.1.57, 2.6.1.27
   2-Oxoglutarate + L-Cysteate <=> L-Glutamate + 3-Sulfopyruvate  (cytosol)
   Genes: CP001107_1_2262 or CP001107_1_2662 or CP001107_1_481
   KEGG R02433; MetaNetX MNXR95161

9. 3-Sulfino-L-alanine:2-oxoglutarate aminotransferase (rxn01906_c0), EC 2.6.1.1, 2.6.1.57, 2.6.1.27
   2-Oxoglutarate + 3-Sulfinoalanine <=> L-Glutamate + 3-Sulfinopyruvate  (cytosol)
   Genes: CP001107_1_2262 or CP001107_1_2662 or CP001107_1_481
   KEGG R02619; MetaNetX MNXR107620

10. 5-Hydroxy-L-tryptophan:2-oxoglutarate aminotransferase (rxn01947_c0), EC 2.6.1.1, 2.6.1.57, 2.6.1.27
   2-Oxoglutarate + 5-Hydroxy-L-tryptophan <=> L-Glutamate + 5-Hydroxyindolepyruvate  (cytosol)
   Genes: CP001107_1_2262 or CP001107_1_2662 or CP001107_1_481
   MetaNetX MNXR107675

11. 2-keto-4-methylthiobutyrate transamination (rxn05108_c0), EC 2.6.1.1, 2.6.1.57, 2.6.1.27
   L-Glutamate + 4-methylthio 2-oxobutyrate <=> 2-Oxoglutarate + L-Methionine  (cytosol)
   Genes: CP001107_1_2262 or CP001107_1_2662 or CP001107_1_481
   KEGG R07396; MetaNetX MNXR95923

12. L-erythro-4-Hydroxyglutamate:2-oxoglutarate aminotransferase (rxn15507_c0), EC 2.6.1.1, 2.6.1.57, 2.6.1.27
   2-Oxoglutarate + (2S,4R)-2-amino-4-hydroxypentanedioate <=> L-Glutamate + (2R)-2-hydroxy-4-oxopentanedioate  (cytosol)
   Genes: CP001107_1_2262 or CP001107_1_2662 or CP001107_1_481

13. methionine aminotransferase (rxn11208_c0), EC 2.6.1.1, 2.6.1.57, 2.6.1.5, 2.6.1.27
   L-Tyrosine + 4-methylthio 2-oxobutyrate <=> L-Methionine + p-hydroxyphenylpyruvate  (cytosol)
   Genes: CP001107_1_2262 or CP001107_1_2662 or CP001107_1_481

14. L-arogenate:2-oxoglutarate aminotransferase (rxn01270_c0), EC 2.6.1.1, 2.6.1.57, 2.6.1.27
   Oxaloacetate + Pretyrosine <=> L-Aspartate + Prephenate  (cytosol)
   Genes: CP001107_1_2262 or CP001107_1_2662 or CP001107_1_481
   KEGG R01731; MetaNetX MNXR107146

Genes: CP001107_1_2262, CP001107_1_2662, CP001107_1_481, CP001107_1_1749